Cardiolipin Biosynthesis CL(15:0/22:0/i-22:0/i-24:0) (SMP0662800)

Organism: Rattus norvegicus
Category: Metabolite Pathway / Metabolic
Propagated by homology from SMP0222286

Description:
Cardiolipin (CL) is an important component of the inner mitochondrial membrane where it constitutes about 20% of the total lipid composition. It is essential for the optimal function of numerous enzymes that are involved in mitochondrial energy metabolism (Wikipedia). Cardiolipin biosynthesis occurs mainly in the mitochondria, but there also exists an alternative synthesis route for CDP-diacylglycerol that takes place in the endoplasmic reticulum. This second route may supplement this pathway. All membrane-localized enzymes are coloured dark green in the image. First, dihydroxyacetone phosphate (or glycerone phosphate) from glycolysis is used by the cytosolic enzyme glycerol-3-phosphate dehydrogenase [NAD(+)] to synthesize sn-glycerol 3-phosphate. Second, the mitochondrial outer membrane enzyme glycerol-3-phosphate acyltransferase esterifies an acyl-group to the sn-1 position of sn-glycerol 3-phosphate to form 1-acyl-sn-glycerol 3-phosphate (lysophosphatidic acid or LPA). Third, the enzyme 1-acyl-sn-glycerol-3-phosphate acyltransferase converts LPA into phosphatidic acid (PA or 1,2-diacyl-sn-glycerol 3-phosphate) by esterifying an acyl-group to the sn-2 position of the glycerol backbone. PA is then transferred to the inner mitochondrial membrane to continue cardiolipin synthesis. Fourth, magnesium-dependent phosphatidate cytidylyltransferase catalyzes the conversion of PA into CDP-diacylglycerol. Fifth, CDP-diacylglycerol--glycerol-3-phosphate 3-phosphatidyltransferase synthesizes phosphatidylglycerophosphate (PGP). Sixth, phosphatidylglycerophosphatase and protein-tyrosine phosphatase dephosphorylates PGP to form phosphatidylglycerol (PG). Last, cardiolipin synthase catalyzes the synthesis of cardiolipin by transferring a phosphatidyl group from a second CDP-diacylglycerol to PG. It requires a divalent metal cation cofactor.

References:
PMID 15057822, PMID 22673903, PMID 15489334, PMID 15632090